Pathway: Biosynthesis of secondary metabolites - Actinomyces graevenitzii (part 2 of 2)
KEGG pathway agh01110
Organism: Actinomyces graevenitzii (Prokaryotes > Bacteria > Actinomycetota > Actinomyces)
Projected from a reference pathway through KEGG orthologs, so not all of it need apply to this organism.

[Further reactions]
* Pyruvate <=> Acetyl-CoA. Pyruvate + CoA + NAD+ <=> Acetyl-CoA + CO2 + NADH + H+ (R00209, EC 1.2.1.104). Catalysed by pyruvate dehydrogenase E1 component: aceE (M3I41_06395); dihydrolipoyl dehydrogenase: lpdA; pyruvate dehydrogenase E2 component (dihydrolipoyllysine-residue acetyltransferase): sucB (M3I41_04800).
* Oxaloacetate <=> Phosphoenolpyruvate. GTP + Oxaloacetate <=> GDP + Phosphoenolpyruvate + CO2 (R00431, EC 4.1.1.32). Catalysed by phosphoenolpyruvate carboxykinase (GTP): M3I41_01165.
* Oxaloacetate <=> Phosphoenolpyruvate. ITP + Oxaloacetate <=> IDP + Phosphoenolpyruvate + CO2 (R00726, EC 4.1.1.32). Catalysed by phosphoenolpyruvate carboxykinase (GTP): M3I41_01165.
* L-Tyrosine <=> 3-(4-Hydroxyphenyl)pyruvate. L-Tyrosine + 2-Oxoglutarate <=> 3-(4-Hydroxyphenyl)pyruvate + L-Glutamate (R00734, EC 2.6.1.1). Catalysed by aspartate aminotransferase: M3I41_02250.
* Isopentenyl diphosphate + Geranyl diphosphate <=> 2-cis,6-trans-Farnesyl diphosphate. Geranyl diphosphate + Isopentenyl diphosphate <=> 2-cis,6-trans-Farnesyl diphosphate + Diphosphate (R08528, EC 2.5.1.68). Catalysed by short-chain Z-isoprenyl diphosphate synthase: M3I41_02170.
* Dimethylallyl diphosphate <=> tRNA containing 6-isopentenyladenosine. Dimethylallyl diphosphate + tRNA adenine <=> Diphosphate + tRNA containing 6-isopentenyladenosine (R01122, EC 2.5.1.75). Catalysed by tRNA dimethylallyltransferase: miaA (M3I41_05195).
* Dimethylallyl diphosphate <=> 1-Hydroxy-2-methyl-2-butenyl 4-diphosphate. Dimethylallyl diphosphate + 2 Oxidized ferredoxin + H2O <=> 1-Hydroxy-2-methyl-2-butenyl 4-diphosphate + 2 Reduced ferredoxin + 2 H+ (R08210, EC 1.17.7.4). Catalysed by 4-hydroxy-3-methylbut-2-en-1-yl diphosphate reductase: M3I41_02195.
* 2-Oxoglutarate <=> Succinyl-CoA. 2-Oxoglutarate + CoA + NAD+ <=> Succinyl-CoA + CO2 + NADH + H+ (R08549, EC 1.2.1.105). Catalysed by dihydrolipoyl dehydrogenase: lpdA; multifunctional 2-oxoglutarate metabolism enzyme: M3I41_02915.
* Uroporphyrinogen I <=> Coproporphyrinogen I. Uroporphyrinogen I <=> Coproporphyrinogen I + 4 CO2 (R04972, EC 4.1.1.37). Catalysed by uroporphyrinogen decarboxylase: M3I41_00760.
* 3-Phospho-D-glycerate <=> 3-Phospho-D-glyceroyl phosphate. ATP + 3-Phospho-D-glycerate <=> ADP + 3-Phospho-D-glyceroyl phosphate (R01512, EC 2.7.2.3). Catalysed by phosphoglycerate kinase: M3I41_04705.
* L-Serine <=> Pyruvate. L-Serine <=> Pyruvate + Ammonia (R00220, EC 4.3.1.17, 4.3.1.19). Catalysed by L-serine dehydratase: M3I41_08945; threonine dehydratase: ilvA (M3I41_07990).
* 2-Oxo-5-methylthiopentanoic acid <=> Homomethionine. 2-Oxo-5-methylthiopentanoic acid + L-Amino acid <=> Homomethionine + 2-Oxo acid (R08622, EC 2.6.1.-). Catalysed by branched-chain amino acid aminotransferase: M3I41_05320.
* L-Homocysteine <=> L-Methionine. 5-Methyltetrahydropteroyltri-L-glutamate + L-Homocysteine <=> Tetrahydropteroyltri-L-glutamate + L-Methionine (R04405, EC 2.1.1.14). Catalysed by 5-methyltetrahydropteroyltriglutamate--homocysteine methyltransferase: metE (M3I41_01465), M3I41_06670.
* 2-Phospho-D-glycerate <=> Phosphoenolpyruvate. 2-Phospho-D-glycerate <=> Phosphoenolpyruvate + H2O (R00658, EC 4.2.1.11). Catalysed by enolase 1/2/3: eno (M3I41_08120).
* 2-Phospho-D-glycerate <=> 3-Phospho-D-glycerate (R01518, EC 5.4.2.11). Catalysed by 2,3-bisphosphoglycerate-dependent phosphoglycerate mutase: M3I41_08835.
* Ammonia <=> Carbamoyl phosphate. ATP + Ammonia + HCO3- <=> ADP + Carbamoyl phosphate + H2O (R00150, EC 2.7.2.2). Catalysed by carbamate kinase: arcC (M3I41_06895).
* Ammonia <=> L-Glutamine. L-Glutamine + H2O <=> L-Glutamate + Ammonia (R00256, EC 3.5.1.2). Catalysed by phosphoribosylformylglycinamidine synthase subunit PurQ / glutaminase: purQ (M3I41_01200).
* ATP + Glycerol <=> ADP + sn-Glycerol 3-phosphate (R00847, EC 2.7.1.30). Catalysed by glycerol kinase: glpK (M3I41_01620).
* Links sn-Glycerol 3-phosphate and Glycerol. sn-Glycerol 3-phosphate + H2O <=> Glycerol + Orthophosphate (R00841, EC 3.1.3.21). Catalysed by glycerol-1-phosphatase: M3I41_06585.
* Phosphatidate <=> CDP-diacylglycerol. CTP + Phosphatidate <=> Diphosphate + CDP-diacylglycerol (R01799, EC 2.7.7.41). Catalysed by phosphatidate cytidylyltransferase: M3I41_05610.
* Phosphatidate <=> 1-Acyl-sn-glycerol 3-phosphate. Phosphatidate + CoA <=> 1-Acyl-sn-glycerol 3-phosphate + Acyl-CoA (R02241, EC 2.3.1.51). Catalysed by 1-acyl-sn-glycerol-3-phosphate acyltransferase: M3I41_03715.
* ADP <=> ATP. ATP + NDP <=> ADP + Nucleoside triphosphate (R00331, EC 2.7.4.6). Catalysed by nucleoside-diphosphate kinase: ndk (M3I41_03545).
* sn-Glycerol 3-phosphate <=> Glycerone phosphate. sn-Glycerol 3-phosphate + FAD <=> Glycerone phosphate + FADH2 (R00848, EC 1.1.5.3). Catalysed by glycerol-3-phosphate dehydrogenase: M3I41_01615.
* D-Ribulose 5-phosphate <=> D-Xylulose 5-phosphate (R01529, EC 5.1.3.1). Catalysed by ribulose-phosphate 3-epimerase: rpe (M3I41_04415).
* 2-Polyprenyl-6-methoxy-1,4-benzoquinone <=> 2-Polyprenyl-3-methyl-6-methoxy-1,4-benzoquinone. 2-Polyprenyl-6-methoxy-1,4-benzoquinone + S-Adenosyl-L-methionine <=> 2-Polyprenyl-3-methyl-6-methoxy-1,4-benzoquinone + S-Adenosyl-L-homocysteine (R08774). Catalysed by demethylmenaquinone methyltransferase / 2-methoxy-6-polyprenyl-1,4-benzoquinol methylase: M3I41_01735.
* D-Fructose 6-phosphate <=> D-Fructose 1,6-bisphosphate. ATP + D-Fructose 6-phosphate <=> ADP + D-Fructose 1,6-bisphosphate (R00756, EC 2.7.1.11). Catalysed by 6-phosphofructokinase 1: M3I41_03015; ATP-dependent phosphofructokinase / diphosphate-dependent phosphofructokinase: M3I41_04505.
* D-Fructose 1,6-bisphosphate <=> Glycerone phosphate + D-Glyceraldehyde 3-phosphate (R01068, EC 4.1.2.13). Catalysed by fructose-bisphosphate aldolase, class II: fbaA (M3I41_01025).
* D-Glyceraldehyde 3-phosphate <=> Glycerone phosphate (R01015, EC 5.3.1.1). Catalysed by triosephosphate isomerase (TIM): tpiA (M3I41_04700).
* D-Glyceraldehyde 3-phosphate <=> 3-Phospho-D-glyceroyl phosphate. D-Glyceraldehyde 3-phosphate + Orthophosphate + NAD+ <=> 3-Phospho-D-glyceroyl phosphate + NADH + H+ (R01061, EC 1.2.1.12). Catalysed by glyceraldehyde 3-phosphate dehydrogenase (phosphorylating): gap (M3I41_04710).
* D-Glyceraldehyde 3-phosphate + D-Fructose 6-phosphate <=> D-Erythrose 4-phosphate + D-Xylulose 5-phosphate. D-Fructose 6-phosphate + D-Glyceraldehyde 3-phosphate <=> D-Erythrose 4-phosphate + D-Xylulose 5-phosphate (R01067, EC 2.2.1.1). Catalysed by transketolase: tkt (M3I41_01690).
* D-Glyceraldehyde 3-phosphate + Sedoheptulose 7-phosphate <=> D-Xylulose 5-phosphate + D-Ribose 5-phosphate. Sedoheptulose 7-phosphate + D-Glyceraldehyde 3-phosphate <=> D-Ribose 5-phosphate + D-Xylulose 5-phosphate (R01641, EC 2.2.1.1). Catalysed by transketolase: tkt.
* D-Ribose 5-phosphate <=> 5-Phospho-alpha-D-ribose 1-diphosphate. ATP + D-Ribose 5-phosphate <=> AMP + 5-Phospho-alpha-D-ribose 1-diphosphate (R01049, EC 2.7.6.1). Catalysed by ribose-phosphate pyrophosphokinase: M3I41_08215.
* D-Ribose 5-phosphate <=> D-Ribulose 5-phosphate (R01056, EC 5.3.1.6). Catalysed by ribose 5-phosphate isomerase B: M3I41_01670, M3I41_03375.
* D-Glyceraldehyde 3-phosphate + Sedoheptulose 7-phosphate <=> D-Erythrose 4-phosphate + D-Fructose 6-phosphate. Sedoheptulose 7-phosphate + D-Glyceraldehyde 3-phosphate <=> D-Erythrose 4-phosphate + D-Fructose 6-phosphate (R08575, EC 2.2.1.2). Catalysed by transaldolase: M3I41_07305.
* D-Fructose 6-phosphate <=> D-Fructose 1,6-bisphosphate. Diphosphate + D-Fructose 6-phosphate <=> Orthophosphate + D-Fructose 1,6-bisphosphate (R00764, EC 2.7.1.90). Catalysed by diphosphate-dependent phosphofructokinase: M3I41_03720; ATP-dependent phosphofructokinase / diphosphate-dependent phosphofructokinase: M3I41_04505.
* L-2-Aminoadipate <=> 2-Oxoadipate. L-2-Aminoadipate + 2-Oxoglutarate <=> 2-Oxoadipate + L-Glutamate (R01939, EC 2.6.1.39). Catalysed by 2-aminoadipate transaminase: M3I41_09025.
* 2-Oxoadipate <=> Glutaryl-CoA. 2-Oxoadipate + CoA + NAD+ <=> Glutaryl-CoA + CO2 + NADH + H+ (R01933, EC 1.2.1.-). Catalysed by dihydrolipoyl dehydrogenase: lpdA.
* Indole <=> L-Tryptophan. L-Serine + Indole <=> L-Tryptophan + H2O (R00674, EC 4.2.1.20). Catalysed by tryptophan synthase alpha chain: trpA; tryptophan synthase beta chain: trpB.
* L-Arginine <=> L-Citrulline. L-Arginine + H2O <=> L-Citrulline + Ammonia (R00552, EC 3.5.3.6). Catalysed by arginine deiminase: M3I41_06905.
* Propanoyl-CoA <=> (S)-Methylmalonyl-CoA. ATP + Propanoyl-CoA + HCO3- <=> ADP + Orthophosphate + (S)-Methylmalonyl-CoA (R01859, EC 6.4.1.3). Catalysed by propionyl-CoA carboxylase beta subunit: M3I41_04425; acetyl-CoA/propionyl-CoA/long-chain acyl-CoA carboxylase, biotin carboxylase, biotin carboxyl carrier protein: M3I41_04420.
* Prephenate <=> 3-(4-Hydroxyphenyl)pyruvate. Prephenate + NAD+ <=> 3-(4-Hydroxyphenyl)pyruvate + CO2 + NADH + H+ (R01728, EC 1.3.1.12). Catalysed by prephenate dehydrogenase: M3I41_04675.
* (S)-Malate <=> Fumarate. (S)-Malate <=> Fumarate + H2O (R01082, EC 4.2.1.2). Catalysed by fumarate hydratase, class II: fumC (M3I41_03315).
* D-Glucose 1-phosphate <=> alpha-D-Glucose 6-phosphate (R00959, EC 5.4.2.2). Catalysed by phosphoglucomutase: pgm (M3I41_00435).
* alpha-D-Glucose 6-phosphate <=> beta-D-Glucose 6-phosphate (R02739, EC 5.3.1.9). Catalysed by glucose-6-phosphate isomerase: pgi (M3I41_08780).
* alpha-D-Glucose 6-phosphate <=> beta-D-Fructose 6-phosphate (R02740, EC 5.3.1.9). Catalysed by glucose-6-phosphate isomerase: pgi.
* alpha-D-Glucose 6-phosphate <=> D-Fructose 6-phosphate (R13199, EC 5.3.1.9). Catalysed by glucose-6-phosphate isomerase: pgi.
* D-Glucose 1-phosphate <=> D-Glucose 6-phosphate (R08639, EC 5.4.2.2). Catalysed by phosphoglucomutase: pgm.
* D-Glucose 6-phosphate <=> D-Glucose. ATP + D-Glucose <=> ADP + D-Glucose 6-phosphate (R00299, EC 2.7.1.2). Catalysed by glucokinase: M3I41_06155.
* D-Glucose 6-phosphate <=> D-Fructose 6-phosphate (R00771, EC 5.3.1.9). Catalysed by glucose-6-phosphate isomerase: pgi.
* myo-Inositol <=> 2,4,6/3,5-Pentahydroxycyclohexanone. myo-Inositol + NAD+ <=> 2,4,6/3,5-Pentahydroxycyclohexanone + NADH + H+ (R01183, EC 1.1.1.18). Catalysed by myo-inositol 2-dehydrogenase / D-chiro-inositol 1-dehydrogenase: iolG (M3I41_07310).
* Starch <=> D-Glucose 1-phosphate. Starch + Orthophosphate <=> Amylose + D-Glucose 1-phosphate (R02111, EC 2.4.1.1). Catalysed by glycogen phosphorylase: M3I41_03120; 4-alpha-glucanotransferase: malQ (M3I41_03335).
* Starch <=> Maltose + Dextrin. Starch <=> Dextrin + Maltose (R02112, EC 3.2.1.1). Catalysed by alpha-amylase: M3I41_02030.
* Maltodextrin <=> Maltose. Maltodextrin + H2O <=> Maltose (R11262, EC 3.2.1.1). Catalysed by alpha-amylase: M3I41_02030.
* L-Homoserine <=> O-Succinyl-L-homoserine. Succinyl-CoA + L-Homoserine <=> CoA + O-Succinyl-L-homoserine (R01777, EC 2.3.1.46). Catalysed by homoserine O-acetyltransferase/O-succinyltransferase: M3I41_02035.
* O-Succinyl-L-homoserine <=> Succinate + L-Cystathionine. O-Succinyl-L-homoserine + L-Cysteine <=> L-Cystathionine + Succinate (R03260, EC 2.5.1.48). Catalysed by cystathionine gamma-synthase: M3I41_00710.
* Succinate <=> Succinyl-CoA. ATP + Succinate + CoA <=> ADP + Orthophosphate + Succinyl-CoA (R00405, EC 6.2.1.5). Catalysed by succinyl-CoA synthetase alpha subunit: sucD (M3I41_03025); succinyl-CoA synthetase beta subunit: sucC (M3I41_03020).
* Succinate <=> Fumarate. Quinone + Succinate <=> Hydroquinone + Fumarate (R02164, EC 1.3.5.1). Catalysed by succinate dehydrogenase flavoprotein subunit: M3I41_07425; succinate dehydrogenase iron-sulfur subunit: M3I41_07420; succinate dehydrogenase cytochrome b subunit: M3I41_07430.
* L-Threonine <=> 2-Oxobutanoate. L-Threonine <=> 2-Oxobutanoate + Ammonia (R00996, EC 4.3.1.19). Catalysed by threonine dehydratase: ilvA.
* Fe-coproporphyrin III <=> Coproporphyrin III. Fe-coproporphyrin III + 2 H+ <=> Coproporphyrin III + Fe2+ (R11329, EC 4.99.1.9). Catalysed by protoporphyrin/coproporphyrin ferrochelatase: M3I41_00770.
* Aminofructose 6-phosphate <=> Iminoerythrose 4-phosphate. Aminofructose 6-phosphate + D-Ribose 5-phosphate <=> Iminoerythrose 4-phosphate + Sedoheptulose 7-phosphate (R06590, EC 2.2.1.1). Catalysed by transketolase: tkt.
* AMP <=> ADP. ATP + AMP <=> 2 ADP (R00127, EC 2.7.4.3). Catalysed by adenylate kinase: M3I41_07570.
* IMP <=> 1-(5'-Phosphoribosyl)-5-formamido-4-imidazolecarboxamide. IMP + H2O <=> 1-(5'-Phosphoribosyl)-5-formamido-4-imidazolecarboxamide (R01127, EC 3.5.4.10). Catalysed by phosphoribosylaminoimidazolecarboxamide formyltransferase / IMP cyclohydrolase: purH (M3I41_03035).
* IMP <=> Xanthosine 5'-phosphate. IMP + NAD+ + H2O <=> Xanthosine 5'-phosphate + NADH + H+ (R01130, EC 1.1.1.205). Catalysed by IMP dehydrogenase: guaB (M3I41_07385).
* Xanthosine 5'-phosphate <=> Xanthine. Xanthosine 5'-phosphate + Diphosphate <=> Xanthine + 5-Phospho-alpha-D-ribose 1-diphosphate (R02142, EC 2.4.2.8). Catalysed by hypoxanthine phosphoribosyltransferase: hpt (M3I41_07805).
* L-Asparagine <=> L-Aspartate. L-Asparagine + H2O <=> L-Aspartate + Ammonia (R00485, EC 3.5.1.1). Catalysed by L-asparaginase: M3I41_08370.
* (S)-Lactate <=> Pyruvate. (S)-Lactate + NAD+ <=> Pyruvate + NADH + H+ (R00703, EC 1.1.1.27). Catalysed by L-lactate dehydrogenase: M3I41_05170.
* 5-Phosphoribosylamine <=> 5-Phospho-alpha-D-ribose 1-diphosphate. 5-Phosphoribosylamine + Diphosphate + L-Glutamate <=> L-Glutamine + 5-Phospho-alpha-D-ribose 1-diphosphate + H2O (R01072, EC 2.4.2.14). Catalysed by amidophosphoribosyltransferase: purF (M3I41_01240).
* L-Leucine <=> 4-Methyl-2-oxopentanoate. L-Leucine + 2-Oxoglutarate <=> 4-Methyl-2-oxopentanoate + L-Glutamate (R01090, EC 2.6.1.42). Catalysed by branched-chain amino acid aminotransferase: M3I41_05320.
* beta-D-Glucose <=> beta-D-Glucose 6-phosphate. ATP + beta-D-Glucose <=> ADP + beta-D-Glucose 6-phosphate (R01600, EC 2.7.1.2). Catalysed by glucokinase: M3I41_06155.
* beta-D-Glucose <=> beta-D-Glucose 6-phosphate. Polyphosphate + beta-D-Glucose <=> Polyphosphate + beta-D-Glucose 6-phosphate (R02187, EC 2.7.1.63). Catalysed by polyphosphate glucokinase: M3I41_05090, M3I41_07495.
* Apo-[acyl-carrier protein] <=> Acyl-carrier protein. CoA + Apo-[acyl-carrier protein] <=> Adenosine 3',5'-bisphosphate + Acyl-carrier protein (R01625, EC 2.7.8.7). Catalysed by holo-[acyl-carrier protein] synthase: M3I41_04435.
* alpha-D-Glucose <=> alpha-D-Glucose 6-phosphate. ATP + alpha-D-Glucose <=> ADP + alpha-D-Glucose 6-phosphate (R01786, EC 2.7.1.2). Catalysed by glucokinase: M3I41_06155.
* alpha-D-Glucose <=> alpha-D-Glucose 6-phosphate. Polyphosphate + alpha-D-Glucose <=> Polyphosphate + alpha-D-Glucose 6-phosphate (R02189, EC 2.7.1.63). Catalysed by polyphosphate glucokinase: M3I41_05090, M3I41_07495.
* 5-Phosphoribosylamine <=> 5'-Phosphoribosylglycinamide. ATP + 5-Phosphoribosylamine + Glycine <=> ADP + Orthophosphate + 5'-Phosphoribosylglycinamide (R04144, EC 6.3.4.13). Catalysed by phosphoribosylamine---glycine ligase: purD (M3I41_01180).
* 5'-Phosphoribosyl-N-formylglycinamide <=> 2-(Formamido)-N1-(5'-phosphoribosyl)acetamidine. ATP + 5'-Phosphoribosyl-N-formylglycinamide + L-Glutamine + H2O <=> ADP + Orthophosphate + 2-(Formamido)-N1-(5'-phosphoribosyl)acetamidine + L-Glutamate (R04463, EC 6.3.5.3). Catalysed by phosphoribosylformylglycinamidine synthase subunit PurS: purS (M3I41_01195); phosphoribosylformylglycinamidine synthase subunit PurQ / glutaminase: purQ; phosphoribosylformylglycinamidine synthase subunit PurL: purL (M3I41_01210).
* 2-(Formamido)-N1-(5'-phosphoribosyl)acetamidine <=> Aminoimidazole ribotide. ATP + 2-(Formamido)-N1-(5'-phosphoribosyl)acetamidine <=> ADP + Orthophosphate + Aminoimidazole ribotide (R04208, EC 6.3.3.1). Catalysed by phosphoribosylformylglycinamidine cyclo-ligase: purM (M3I41_01245).
* Aminoimidazole ribotide <=> 5-Carboxyamino-1-(5-phospho-D-ribosyl)imidazole. ATP + Aminoimidazole ribotide + HCO3- <=> ADP + Orthophosphate + 5-Carboxyamino-1-(5-phospho-D-ribosyl)imidazole (R07404, EC 6.3.4.18). Catalysed by 5-(carboxyamino)imidazole ribonucleotide synthase: M3I41_02430.
* 5-Carboxyamino-1-(5-phospho-D-ribosyl)imidazole <=> 1-(5-Phospho-D-ribosyl)-5-amino-4-imidazolecarboxylate (R07405, EC 5.4.99.18). Catalysed by 5-(carboxyamino)imidazole ribonucleotide mutase: purE (M3I41_02435).
* 1-(5-Phospho-D-ribosyl)-5-amino-4-imidazolecarboxylate <=> 1-(5'-Phosphoribosyl)-5-amino-4-(N-succinocarboxamide)-imidazole. ATP + 1-(5-Phospho-D-ribosyl)-5-amino-4-imidazolecarboxylate + L-Aspartate <=> ADP + Orthophosphate + 1-(5'-Phosphoribosyl)-5-amino-4-(N-succinocarboxamide)-imidazole (R04591, EC 6.3.2.6). Catalysed by phosphoribosylaminoimidazole-succinocarboxamide synthase: M3I41_01185.
* 1-(5'-Phosphoribosyl)-5-amino-4-(N-succinocarboxamide)-imidazole <=> 1-(5'-Phosphoribosyl)-5-amino-4-imidazolecarboxamide. 1-(5'-Phosphoribosyl)-5-amino-4-(N-succinocarboxamide)-imidazole <=> Fumarate + 1-(5'-Phosphoribosyl)-5-amino-4-imidazolecarboxamide (R04559, EC 4.3.2.2). Catalysed by adenylosuccinate lyase: purB (M3I41_00465).
* 1-(5'-Phosphoribosyl)-5-amino-4-imidazolecarboxamide <=> 1-(5'-Phosphoribosyl)-5-formamido-4-imidazolecarboxamide. 10-Formyltetrahydrofolate + 1-(5'-Phosphoribosyl)-5-amino-4-imidazolecarboxamide <=> Tetrahydrofolate + 1-(5'-Phosphoribosyl)-5-formamido-4-imidazolecarboxamide (R04560, EC 2.1.2.3). Catalysed by phosphoribosylaminoimidazolecarboxamide formyltransferase / IMP cyclohydrolase: purH.
* 2-Octaprenyl-6-methoxy-1,4-benzoquinone <=> 2-Octaprenyl-3-methyl-6-methoxy-1,4-benzoquinone. 2-Octaprenyl-6-methoxy-1,4-benzoquinone + S-Adenosyl-L-methionine <=> 2-Octaprenyl-3-methyl-6-methoxy-1,4-benzoquinone + S-Adenosyl-L-homocysteine (R04990). Catalysed by demethylmenaquinone methyltransferase / 2-methoxy-6-polyprenyl-1,4-benzoquinol methylase: M3I41_01735.
* Very-long-chain acyl-CoA <=> Very-long-chain alpha-carboxyacyl-CoA. ATP + Very-long-chain acyl-CoA + HCO3- <=> ADP + Orthophosphate + Very-long-chain alpha-carboxyacyl-CoA (R13256, EC 6.4.1.-). Catalysed by acetyl-CoA/propionyl-CoA/long-chain acyl-CoA carboxylase, biotin carboxylase, biotin carboxyl carrier protein: M3I41_04420.
* Links Sinigrin and Sinigrin-6-phosphate. Sinigrin + Protein N(pi)-phospho-L-histidine <=> Sinigrin-6-phosphate + Protein histidine (R13791, EC 2.7.1.-). Catalysed by beta-glucoside PTS system EIICBA component: M3I41_03675.
* UDP-glucose <=> D-Glucose 1-phosphate. UTP + D-Glucose 1-phosphate <=> Diphosphate + UDP-glucose (R00289, EC 2.7.7.9). Catalysed by UTP--glucose-1-phosphate uridylyltransferase: M3I41_04115.
* D-Fructose <=> D-Fructose 6-phosphate. ATP + D-Fructose <=> ADP + D-Fructose 6-phosphate (R00760, EC 2.7.1.4). Catalysed by fructokinase: M3I41_02180.
* Enzyme N6-(dihydrolipoyl)lysine + NAD+ <=> Enzyme N6-(lipoyl)lysine + NADH + H+ (R07618, EC 1.8.1.4). Catalysed by dihydrolipoyl dehydrogenase: lpdA.

[Other genes on the map]
* ppdK (M3I41_07850): pyruvate, phosphate dikinase [K01006; EC 2.7.9.1]

[Modules complete in this genome]
* Valine/isoleucine biosynthesis, pyruvate => valine / 2-oxobutanoate => isoleucine (M00019)
* Cysteine biosynthesis, serine => cysteine (M00021)
* Threonine biosynthesis, aspartate => homoserine => threonine (M00018)
* dTDP-L-Rha biosynthesis, Glc-1P => dTDP-L-Rha (M00793)

[Related pathways]
* Glycolysis / Gluconeogenesis; Citrate cycle (TCA cycle); Pentose phosphate pathway; Mycolic acid biosynthesis; Ubiquinone and other terpenoid-quinone biosynthesis; Arginine biosynthesis; Purine metabolism; Alanine, aspartate and glutamate metabolism; Glycine, serine and threonine metabolism; Monobactam biosynthesis; Cysteine and methionine metabolism; Valine, leucine and isoleucine degradation; Valine, leucine and isoleucine biosynthesis; Lysine biosynthesis; Phenylalanine, tyrosine and tryptophan biosynthesis; Novobiocin biosynthesis; Cyanoamino acid metabolism; Starch and sucrose metabolism; Streptomycin biosynthesis; Polyketide sugar unit biosynthesis; Acarbose and validamycin biosynthesis; Glycerophospholipid metabolism; Glyoxylate and dicarboxylate metabolism; Butanoate metabolism; Riboflavin metabolism; Pantothenate and CoA biosynthesis; Porphyrin metabolism; Terpenoid backbone biosynthesis
